Pathway: Biosynthesis of amino acids - Legionella antarctica
KEGG pathway lant01230
Organism: Legionella antarctica (Prokaryotes > Bacteria > other Gammaproteobacteria > Legionella)
Projected from a reference pathway through KEGG orthologs, so not all of it need apply to this organism.
Only part of this genome's gene assignments is listed here.
Class: Pathway map

This map presents a modular architecture of the biosynthesis pathways of twenty amino acids, which may be viewed as consisting of the core part and its extensions. The core part is the KEGG module for conversion of three-carbon compounds from glyceraldehyde-3P to pyruvate, together with the pathways around serine and glycine. This KEGG module is the most conserved one in the KEGG MODULE database and is found in almost all the completely sequenced genomes. The extensions are the pathways containing the reaction modules RM001, RM033, RM032, and RM002 for biosynthesis of branched-chain amino acids (left) and basic amino acids (bottom), and the pathways for biosynthesis of histidine and aromatic amino acids (top right). It is interesting to note that the so-called essential amino acids that cannot be synthesized in human and other organisms generally appear in these extensions. Furthermore, the bottom extension of basic amino acids appears to be most divergent containing multiple pathways for lysine biosynthesis and multiple gene sets for arginine biosynthesis.

Lysine biosynthesis, succinyl-DAP pathway, aspartate => lysine (module M00016, complete in this genome)
(1) L-Aspartate => 4-Phospho-L-aspartate. ATP + L-Aspartate <=> ADP + 4-Phospho-L-aspartate (R00480, EC 2.7.2.4). Catalysed by bifunctional diaminopimelate decarboxylase / aspartate kinase: lysC (TUM19329_25100).
(2) 4-Phospho-L-aspartate => L-Aspartate 4-semialdehyde. L-Aspartate 4-semialdehyde + Orthophosphate + NADP+ <=> 4-Phospho-L-aspartate + NADPH + H+ (R02291, EC 1.2.1.11). Catalysed by aspartate-semialdehyde dehydrogenase: asd (TUM19329_09210).
(3) L-Aspartate 4-semialdehyde => (2S,4S)-4-Hydroxy-2,3,4,5-tetrahydrodipicolinate. L-Aspartate 4-semialdehyde + Pyruvate <=> (2S,4S)-4-Hydroxy-2,3,4,5-tetrahydrodipicolinate + H2O (R10147, EC 4.3.3.7). Catalysed by 4-hydroxy-tetrahydrodipicolinate synthase: dapA (TUM19329_28930).
(4) (2S,4S)-4-Hydroxy-2,3,4,5-tetrahydrodipicolinate => 2,3,4,5-Tetrahydrodipicolinate. 2,3,4,5-Tetrahydrodipicolinate + NAD+ + H2O <=> (2S,4S)-4-Hydroxy-2,3,4,5-tetrahydrodipicolinate + NADH + H+ (R04198, EC 1.17.1.8). Catalysed by 4-hydroxy-tetrahydrodipicolinate reductase: dapB (TUM19329_02460). Alternatively: 2,3,4,5-Tetrahydrodipicolinate + NADP+ + H2O <=> (2S,4S)-4-Hydroxy-2,3,4,5-tetrahydrodipicolinate + NADPH + H+ (R04199, EC 1.17.1.8). Catalysed by 4-hydroxy-tetrahydrodipicolinate reductase: dapB.
(5) 2,3,4,5-Tetrahydrodipicolinate => N-Succinyl-2-L-amino-6-oxoheptanedioate. Succinyl-CoA + 2,3,4,5-Tetrahydrodipicolinate + H2O <=> CoA + N-Succinyl-2-L-amino-6-oxoheptanedioate (R04365, EC 2.3.1.117). Catalysed by 2,3,4,5-tetrahydropyridine-2,6-dicarboxylate N-succinyltransferase: dapD (TUM19329_23270).
(6) N-Succinyl-2-L-amino-6-oxoheptanedioate => N-Succinyl-LL-2,6-diaminoheptanedioate. N-Succinyl-LL-2,6-diaminoheptanedioate + 2-Oxoglutarate <=> N-Succinyl-2-L-amino-6-oxoheptanedioate + L-Glutamate (R04475, EC 2.6.1.17). Catalysed by acetylornithine/N-succinyldiaminopimelate aminotransferase: argD (TUM19329_35050).
(7) N-Succinyl-LL-2,6-diaminoheptanedioate => LL-2,6-Diaminoheptanedioate. N-Succinyl-LL-2,6-diaminoheptanedioate + H2O <=> Succinate + LL-2,6-Diaminoheptanedioate (R02734, EC 3.5.1.18). Catalysed by succinyl-diaminopimelate desuccinylase: dapE_2 (TUM19329_23280).
(8) LL-2,6-Diaminoheptanedioate <=> meso-2,6-Diaminoheptanedioate (R02735, EC 5.1.1.7). Catalysed by diaminopimelate epimerase: dapF (TUM19329_04030).
(9) meso-2,6-Diaminoheptanedioate => L-Lysine. meso-2,6-Diaminoheptanedioate <=> L-Lysine + CO2 (R00451, EC 4.1.1.20). Catalysed by bifunctional diaminopimelate decarboxylase / aspartate kinase: lysC.

Shikimate pathway, phosphoenolpyruvate + erythrose-4P => chorismate (module M00022, complete in this genome)
(1) Phosphoenolpyruvate + D-Erythrose 4-phosphate => 2-Dehydro-3-deoxy-D-arabino-heptonate 7-phosphate. Phosphoenolpyruvate + D-Erythrose 4-phosphate + H2O <=> 2-Dehydro-3-deoxy-D-arabino-heptonate 7-phosphate + Orthophosphate (R01826, EC 2.5.1.54). Catalysed by 3-deoxy-7-phosphoheptulonate synthase: dhs1 (TUM19329_26950).
(2) 2-Dehydro-3-deoxy-D-arabino-heptonate 7-phosphate => 3-Dehydroquinate. 2-Dehydro-3-deoxy-D-arabino-heptonate 7-phosphate <=> 3-Dehydroquinate + Orthophosphate (R03083, EC 4.2.3.4). Catalysed by 3-dehydroquinate synthase: aroB (TUM19329_22710).
(3) 3-Dehydroquinate => 3-Dehydroshikimate. 3-Dehydroquinate <=> 3-Dehydroshikimate + H2O (R03084, EC 4.2.1.10). Catalysed by 3-dehydroquinate dehydratase II: aroQ (TUM19329_05060).
(4) 3-Dehydroshikimate => Shikimate. Shikimate + NADP+ <=> 3-Dehydroshikimate + NADPH + H+ (R02413, EC 1.1.1.25). Catalysed by shikimate dehydrogenase: aroE (TUM19329_33190).
(5) Shikimate => Shikimate 3-phosphate. ATP + Shikimate <=> ADP + Shikimate 3-phosphate (R02412, EC 2.7.1.71). Catalysed by shikimate kinase: aroK (TUM19329_22720).
(6) Shikimate 3-phosphate => 5-O-(1-Carboxyvinyl)-3-phosphoshikimate. Phosphoenolpyruvate + Shikimate 3-phosphate <=> Orthophosphate + 5-O-(1-Carboxyvinyl)-3-phosphoshikimate (R03460, EC 2.5.1.19). Catalysed by 3-phosphoshikimate 1-carboxyvinyltransferase: aroA (TUM19329_17260).
(7) 5-O-(1-Carboxyvinyl)-3-phosphoshikimate => Chorismate. 5-O-(1-Carboxyvinyl)-3-phosphoshikimate <=> Chorismate + Orthophosphate (R01714, EC 4.2.3.5). Catalysed by chorismate synthase: aroC (TUM19329_09200).

Tryptophan biosynthesis, chorismate => tryptophan (module M00023, complete in this genome)
(1) Chorismate => Anthranilate. Chorismate + Ammonia <=> Anthranilate + Pyruvate + H2O (R00985, EC 4.1.3.27). Catalysed by anthranilate synthase component II: pabA (TUM19329_14130); anthranilate synthase: TUM19329_20990. Alternatively: Chorismate + L-Glutamine <=> Anthranilate + Pyruvate + L-Glutamate (R00986, EC 4.1.3.27). Catalysed by anthranilate synthase component II: pabA; anthranilate synthase: TUM19329_20990.
(2) Anthranilate => N-(5-Phospho-D-ribosyl)anthranilate. N-(5-Phospho-D-ribosyl)anthranilate + Diphosphate <=> Anthranilate + 5-Phospho-alpha-D-ribose 1-diphosphate (R01073, EC 2.4.2.18). Catalysed by anthranilate phosphoribosyltransferase: trpD (TUM19329_14120).
(3) N-(5-Phospho-D-ribosyl)anthranilate <=> 1-(2-Carboxyphenylamino)-1-deoxy-D-ribulose 5-phosphate (R03509, EC 5.3.1.24). Catalysed by phosphoribosylanthranilate isomerase: trpF (TUM19329_16210).
(4) 1-(2-Carboxyphenylamino)-1-deoxy-D-ribulose 5-phosphate => Indoleglycerol phosphate. 1-(2-Carboxyphenylamino)-1-deoxy-D-ribulose 5-phosphate <=> Indoleglycerol phosphate + CO2 + H2O (R03508, EC 4.1.1.48). Catalysed by indole-3-glycerol phosphate synthase: trpC (TUM19329_14110).
(5) Indoleglycerol phosphate => L-Tryptophan. L-Serine + Indoleglycerol phosphate <=> L-Tryptophan + D-Glyceraldehyde 3-phosphate + H2O (R02722, EC 4.2.1.20). Catalysed by tryptophan synthase alpha chain: trpA (TUM19329_16230); tryptophan synthase beta chain: trpB (TUM19329_16220).

Glycolysis, core module involving three-carbon compounds (module M00002, complete in this genome)
(1) Glycerone phosphate <=> D-Glyceraldehyde 3-phosphate. D-Glyceraldehyde 3-phosphate <=> Glycerone phosphate (R01015, EC 5.3.1.1). Catalysed by triosephosphate isomerase (TIM): tpiA (TUM19329_32950).
(2) D-Glyceraldehyde 3-phosphate <=> 3-Phospho-D-glyceroyl phosphate. D-Glyceraldehyde 3-phosphate + Orthophosphate + NAD+ <=> 3-Phospho-D-glyceroyl phosphate + NADH + H+ (R01061, EC 1.2.1.12). Catalysed by glyceraldehyde 3-phosphate dehydrogenase (phosphorylating): gap (TUM19329_02530).
(3) 3-Phospho-D-glyceroyl phosphate <=> 3-Phospho-D-glycerate. ATP + 3-Phospho-D-glycerate <=> ADP + 3-Phospho-D-glyceroyl phosphate (R01512, EC 2.7.2.3). Catalysed by phosphoglycerate kinase: pgk (TUM19329_02520).
(4) 3-Phospho-D-glycerate <=> 2-Phospho-D-glycerate. 2-Phospho-D-glycerate <=> 3-Phospho-D-glycerate (R01518, EC 5.4.2.12). Catalysed by 2,3-bisphosphoglycerate-independent phosphoglycerate mutase: gpmI (TUM19329_05350).
(5) 2-Phospho-D-glycerate <=> Phosphoenolpyruvate. 2-Phospho-D-glycerate <=> Phosphoenolpyruvate + H2O (R00658, EC 4.2.1.11). Catalysed by enolase 1/2/3: eno (TUM19329_27150).
(6) Phosphoenolpyruvate => Pyruvate. ATP + Pyruvate <=> ADP + Phosphoenolpyruvate (R00200, EC 2.7.1.40). Catalysed by pyruvate kinase: pykA (TUM19329_02510).

Serine biosynthesis, glycerate-3P => serine (module M00020, complete in this genome)
(1) 3-Phospho-D-glycerate <=> 3-Phosphonooxypyruvate. 3-Phospho-D-glycerate + NAD+ <=> 3-Phosphonooxypyruvate + NADH + H+ (R01513, EC 1.1.1.95). Catalysed by D-3-phosphoglycerate dehydrogenase / 2-oxoglutarate reductase: TUM19329_33520.
(2) 3-Phosphonooxypyruvate <=> O-Phospho-L-serine. O-Phospho-L-serine + 2-Oxoglutarate <=> 3-Phosphonooxypyruvate + L-Glutamate (R04173, EC 2.6.1.52). Catalysed by phosphoserine aminotransferase: serC (TUM19329_17250).
(3) O-Phospho-L-serine => L-Serine. O-Phospho-L-serine + H2O <=> L-Serine + Orthophosphate (R00582, EC 3.1.3.3). Catalysed by phosphoserine phosphatase: TUM19329_33530.

Citrate cycle, first carbon oxidation, oxaloacetate => 2-oxoglutarate (module M00010, complete in this genome)
(1) Oxaloacetate + Acetyl-CoA => Citrate. Citrate + CoA <=> Acetyl-CoA + H2O + Oxaloacetate (R00351, EC 2.3.3.1, 2.3.3.5). Catalysed by citrate synthase: gltA (TUM19329_17190); 2-methylcitrate synthase: TUM19329_19020.
(2) Citrate => Isocitrate. Citrate <=> cis-Aconitate + H2O (R01325, EC 4.2.1.3). Catalysed by aconitate hydratase: acn (TUM19329_18000). Then: Isocitrate <=> cis-Aconitate + H2O (R01900, EC 4.2.1.3). Catalysed by aconitate hydratase: acn. Alternatively: Citrate <=> Isocitrate (R01324, EC 4.2.1.3). Catalysed by aconitate hydratase: acn.
(3) Isocitrate => 2-Oxoglutarate. Isocitrate + NADP+ <=> Oxalosuccinate + NADPH + H+ (R01899, EC 1.1.1.42). Catalysed by isocitrate dehydrogenase: icd (TUM19329_13840). Then: Oxalosuccinate <=> 2-Oxoglutarate + CO2 (R00268, EC 1.1.1.42). Catalysed by isocitrate dehydrogenase: icd. Alternatively: Isocitrate + NADP+ <=> 2-Oxoglutarate + CO2 + NADPH + H+ (R00267, EC 1.1.1.42). Catalysed by isocitrate dehydrogenase: icd.

Proline biosynthesis, glutamate => proline (module M00015, complete in this genome)
(1) L-Glutamate => L-Glutamyl 5-phosphate. ATP + L-Glutamate <=> ADP + L-Glutamyl 5-phosphate (R00239, EC 2.7.2.11). Catalysed by glutamate 5-kinase: proB (TUM19329_21790).
(2) L-Glutamyl 5-phosphate => L-Glutamate 5-semialdehyde. L-Glutamate 5-semialdehyde + Orthophosphate + NADP+ <=> L-Glutamyl 5-phosphate + NADPH + H+ (R03313, EC 1.2.1.41). Catalysed by glutamate-5-semialdehyde dehydrogenase: proA (TUM19329_21780).
(3) L-Glutamate 5-semialdehyde => (S)-1-Pyrroline-5-carboxylate. L-Glutamate 5-semialdehyde <=> (S)-1-Pyrroline-5-carboxylate + H2O (R03314). Non-enzymatic.
(4) (S)-1-Pyrroline-5-carboxylate => L-Proline. L-Proline + NADP+ <=> (S)-1-Pyrroline-5-carboxylate + NADPH + H+ (R01251, EC 1.5.1.2). Catalysed by pyrroline-5-carboxylate reductase: proC (TUM19329_26830).

Cysteine biosynthesis, serine => cysteine (module M00021, complete in this genome)
(1) L-Serine => O-Acetyl-L-serine. L-Serine + Acetyl-CoA <=> O-Acetyl-L-serine + CoA (R00586, EC 2.3.1.30). Catalysed by serine O-acetyltransferase: TUM19329_13040.
(2) O-Acetyl-L-serine + Hydrogen sulfide => L-Cysteine. O-Acetyl-L-serine + Hydrogen sulfide <=> L-Cysteine + Acetate (R00897, EC 2.5.1.47). Catalysed by cysteine synthase: TUM19329_34830.

Pentose phosphate pathway, non-oxidative phase, fructose-6P => ribose-5P (module M00007, partly present)
(1) D-Fructose 6-phosphate + D-Glyceraldehyde 3-phosphate <=> D-Erythrose 4-phosphate + D-Xylulose 5-phosphate (R01067, EC 2.2.1.1). Catalysed by transketolase: tktA (TUM19329_02540).
(2) D-Erythrose 4-phosphate + D-Fructose 6-phosphate <=> Sedoheptulose 7-phosphate + D-Glyceraldehyde 3-phosphate. Reaction R08575.
(3) Sedoheptulose 7-phosphate + D-Glyceraldehyde 3-phosphate <=> D-Ribose 5-phosphate + D-Xylulose 5-phosphate (R01641, EC 2.2.1.1). Catalysed by transketolase: tktA.
(4) D-Xylulose 5-phosphate <=> D-Ribulose 5-phosphate. D-Ribulose 5-phosphate <=> D-Xylulose 5-phosphate (R01529, EC 5.1.3.1). Catalysed by ribulose-phosphate 3-epimerase: rpe (TUM19329_28200).
(5) D-Ribulose 5-phosphate <=> D-Ribose 5-phosphate. D-Ribose 5-phosphate <=> D-Ribulose 5-phosphate (R01056, EC 5.3.1.6). Catalysed by ribose 5-phosphate isomerase A: rpiA (TUM19329_02020).

Further reactions
- Pyruvate => (S)-2-Acetolactate. (S)-2-Acetolactate + CO2 <=> 2 Pyruvate (R00226, EC 2.2.1.6). Catalysed by acetolactate synthase I/II/III large subunit: alsS (TUM19329_07740).
- 2-Oxobutanoate => (S)-2-Aceto-2-hydroxybutanoate. Pyruvate + 2-Oxobutanoate <=> (S)-2-Aceto-2-hydroxybutanoate + CO2 (R08648, EC 2.2.1.6). Catalysed by acetolactate synthase I/II/III large subunit: alsS.
- L-Cystathionine => L-Homocysteine. L-Cystathionine + H2O <=> L-Homocysteine + Ammonia + Pyruvate (R01286, EC 4.4.1.13). Catalysed by cysteine-S-conjugate beta-lyase: metC (TUM19329_23250).
- N-Acetyl-L-glutamate 5-semialdehyde => N-Acetylornithine. N-Acetylornithine + 2-Oxoglutarate <=> N-Acetyl-L-glutamate 5-semialdehyde + L-Glutamate (R02283, EC 2.6.1.11). Catalysed by acetylornithine/N-succinyldiaminopimelate aminotransferase: argD.
- N-Acetyl-L-citrulline => L-Citrulline. N-Acetyl-L-citrulline + H2O <=> Acetate + L-Citrulline (R09107, EC 3.5.1.16). Catalysed by acetylornithine deacetylase: argE (TUM19329_08100).
- L-Methionine => S-Adenosyl-L-methionine. Orthophosphate + Diphosphate + S-Adenosyl-L-methionine <=> ATP + L-Methionine + H2O (R00177, EC 2.5.1.6). Catalysed by S-adenosylmethionine synthetase: metK (TUM19329_26900).
- N-Acetylornithine => L-Ornithine. N-Acetylornithine + H2O <=> Acetate + L-Ornithine (R00669, EC 3.5.1.16). Catalysed by acetylornithine deacetylase: argE.
- D-Fructose 6-phosphate <=> D-Fructose 1,6-bisphosphate. ATP + D-Fructose 6-phosphate <=> ADP + D-Fructose 1,6-bisphosphate (R00756, EC 2.7.1.11). Catalysed by ATP-dependent phosphofructokinase / diphosphate-dependent phosphofructokinase: pfp (TUM19329_11410).
- D-Fructose 1,6-bisphosphate <=> D-Glyceraldehyde 3-phosphate. D-Fructose 1,6-bisphosphate <=> Glycerone phosphate + D-Glyceraldehyde 3-phosphate (R01068, EC 4.1.2.13). Catalysed by fructose-bisphosphate aldolase, class I: TUM19329_05120.
- Chorismate <=> Prephenate (R01715, EC 5.4.99.5). Catalysed by chorismate mutase: TUM19329_36510.
- Phenylpyruvate => L-Phenylalanine. L-Phenylalanine + 2-Oxoglutarate <=> Phenylpyruvate + L-Glutamate (R00694, EC 2.6.1.1, 2.6.1.9). Catalysed by aspartate aminotransferase: aatA (TUM19329_01790); histidinol-phosphate aminotransferase: hisC2 (TUM19329_26630).
- 3-(4-Hydroxyphenyl)pyruvate => L-Tyrosine. L-Tyrosine + 2-Oxoglutarate <=> 3-(4-Hydroxyphenyl)pyruvate + L-Glutamate (R00734, EC 2.6.1.1, 2.6.1.9). Catalysed by aspartate aminotransferase: aatA; histidinol-phosphate aminotransferase: hisC2.
- D-Ribose 5-phosphate => 5-Phospho-alpha-D-ribose 1-diphosphate. ATP + D-Ribose 5-phosphate <=> AMP + 5-Phospho-alpha-D-ribose 1-diphosphate (R01049, EC 2.7.6.1). Catalysed by ribose-phosphate pyrophosphokinase: prsA (TUM19329_30890).
- 1-(5-Phospho-D-ribosyl)-ATP => Phosphoribosyl-AMP. 1-(5-Phospho-D-ribosyl)-ATP + H2O <=> Phosphoribosyl-AMP + Diphosphate (R04035, EC 3.6.1.31). Catalysed by phosphoribosyl-AMP cyclohydrolase / phosphoribosyl-ATP pyrophosphohydrolase: hisI (TUM19329_14920).
- Phosphoribosyl-AMP => 5-(5-Phospho-D-ribosylaminoformimino)-1-(5-phosphoribosyl)-imidazole-4-carboxamide. Phosphoribosyl-AMP + H2O <=> 5-(5-Phospho-D-ribosylaminoformimino)-1-(5-phosphoribosyl)-imidazole-4-carboxamide (R04037, EC 3.5.4.19). Catalysed by phosphoribosyl-AMP cyclohydrolase / phosphoribosyl-ATP pyrophosphohydrolase: hisI.
- N-(5'-Phospho-D-1'-ribulosylformimino)-5-amino-1-(5''-phospho-D-ribosyl)-4-imidazolecarboxamide => D-erythro-1-(Imidazol-4-yl)glycerol 3-phosphate. N-(5'-Phospho-D-1'-ribulosylformimino)-5-amino-1-(5''-phospho-D-ribosyl)-4-imidazolecarboxamide + L-Glutamine <=> D-erythro-1-(Imidazol-4-yl)glycerol 3-phosphate + 1-(5'-Phosphoribosyl)-5-amino-4-imidazolecarboxamide + L-Glutamate (R04558, EC 4.3.2.10). Catalysed by imidazole glycerol-phosphate synthase subunit HisF: hisF (TUM19329_13030); imidazole glycerol-phosphate synthase subunit HisH: TUM19329_13020.
- 3-(Imidazol-4-yl)-2-oxopropyl phosphate => L-Histidinol phosphate. L-Histidinol phosphate + 2-Oxoglutarate <=> 3-(Imidazol-4-yl)-2-oxopropyl phosphate + L-Glutamate (R03243, EC 2.6.1.9). Catalysed by histidinol-phosphate aminotransferase: hisC2.
- Pyruvate => Oxaloacetate. ATP + Pyruvate + HCO3- <=> ADP + Orthophosphate + Oxaloacetate (R00344, EC 6.4.1.1). Catalysed by pyruvate carboxylase subunit A: TUM19329_31280; pyruvate carboxylase subunit B: TUM19329_05070.
- L-Aspartate <=> Oxaloacetate. L-Aspartate + 2-Oxoglutarate <=> Oxaloacetate + L-Glutamate (R00355, EC 2.6.1.1). Catalysed by aspartate aminotransferase: aatA.
- L-Aspartate => L-Asparagine. ATP + L-Aspartate + L-Glutamine + H2O <=> AMP + Diphosphate + L-Asparagine + L-Glutamate (R00578, EC 6.3.5.4). Catalysed by asparagine synthase (glutamine-hydrolysing): TUM19329_22340.
- L-Glutamate => L-Glutamine. ATP + L-Glutamate + Ammonia <=> ADP + Orthophosphate + L-Glutamine (R00253, EC 6.3.1.2). Catalysed by glutamine synthetase: glnA (TUM19329_16660).
- Glycine <=> L-Serine. 5,10-Methylenetetrahydrofolate + Glycine + H2O <=> Tetrahydrofolate + L-Serine (R00945, EC 2.1.2.1). Catalysed by glycine hydroxymethyltransferase: glyA (TUM19329_12220).
- L-Serine => Pyruvate. L-Serine <=> Pyruvate + Ammonia (R00220, EC 4.3.1.17). Catalysed by L-serine dehydratase: sda-2 (TUM19329_13550).
- (S)-1-Pyrroline-5-carboxylate => L-Proline. L-Proline + NAD+ <=> (S)-1-Pyrroline-5-carboxylate + NADH + H+ (R01248, EC 1.5.1.2). Catalysed by pyrroline-5-carboxylate reductase: proC.
- O-Phospho-L-serine => L-Cysteine. O-Phospho-L-serine + Hydrogen sulfide <=> L-Cysteine + Orthophosphate (R07274, EC 2.5.1.47). Catalysed by cysteine synthase: TUM19329_34830.
- L-Phenylalanine => L-Tyrosine. Tetrahydrobiopterin + L-Phenylalanine + Oxygen <=> Dihydrobiopterin + L-Tyrosine + H2O (R01795, EC 1.14.16.1). Catalysed by phenylalanine-4-hydroxylase: phhA (TUM19329_05630).

Modules complete in this genome
- Serine biosynthesis, glycerate-3P => serine (M00020)
- Cysteine biosynthesis, serine => cysteine (M00021)
- Shikimate pathway, phosphoenolpyruvate + erythrose-4P => chorismate (M00022)
- Tryptophan biosynthesis, chorismate => tryptophan (M00023)
- Citrate cycle, first carbon oxidation, oxaloacetate => 2-oxoglutarate (M00010)
- Glycolysis, core module involving three-carbon compounds (M00002)
- PRPP biosynthesis, ribose-5P => PRPP (M00005)
- Proline biosynthesis, glutamate => proline (M00015)
- Lysine biosynthesis, succinyl-DAP pathway, aspartate => lysine (M00016)
